Plant polysaccharide degradation in Salmonella enterica subsp enterica serovar Newport str SH111077
Subsystem of AGORA2 Salmonella enterica subsp enterica serovar Newport str SH111077, a genome-scale metabolic model of Salmonella enterica subsp enterica serovar Newport str SH111077, version 2.01. It holds 6 reactions and 4 genes.

- Apigenin 7-O-beta-D-glucoside + UDP-apiose <-> Apigenin 7-O-[beta-D-apiosyl-(1->2)-beta-D-glucoside] + proton + UDP in the cytosol. UDP-apiose:apigenin 7-O-beta-D-glucoside 2-O-beta-D-apiofuranosyltransferase, encoded by G206_RS36395.
- Arabinotriose + 2 Water -> 3 L-arabinose in the periplasm. arabinotriose arabinosidase, periplasmatic, no gene assigned.
- L-arabinose + ATP <-> ADP + beta-L-Arabinose 1-phosphate in the cytosol. ATP:L-arabinose 1-phosphotransferase, encoded by G206_RS41930 or WP_000143970.1.
- Water + Melibiose -> D-Galactose + D-glucose in the cytosol. a-galactosidase (melibiose) (EC 3.2.1.22), encoded by G206_RS43660. MetaNetX MNXR93706.
- Water + Stachyose <-> D-Galactose + Raffinose in the cytosol. a-galactosidase (stachyose) (EC 3.2.1.22), encoded by G206_RS43660. MetaNetX MNXR35877.
- Water + Raffinose -> D-Galactose + Sucrose in the cytosol. Raffinose galactohydrolase (EC 3.2.1.22), encoded by G206_RS43660. MetaNetX MNXR32322.

Genes: G206_RS36395, G206_RS41930, WP_000143970.1, G206_RS43660